Cardiolipin Biosynthesis CL(15:0/20:0/21:0/21:0) (SMP0300167, PW305810)

Organism: Mus musculus
Category: Metabolite Pathway / Metabolic
Propagated by homology from PW223836

Summary:
Cardiolipin (CL) is an important component of the inner mitochondrial membrane where it constitutes about 20% of the total lipid composition. It is essential for the optimal function of numerous enzymes that are involved in mitochondrial energy metabolism (Wikipedia). Cardiolipin biosynthesis occurs mainly in the mitochondria, but there also exists an alternative synthesis route for CDP-diacylglycerol that takes place in the endoplasmic reticulum. This second route may supplement this pathway. All membrane-localized enzymes are coloured dark green in the image. First, dihydroxyacetone phosphate (or glycerone phosphate) from glycolysis is used by the cytosolic enzyme glycerol-3-phosphate dehydrogenase [NAD(+)] to synthesize sn-glycerol 3-phosphate. Second, the mitochondrial outer membrane enzyme glycerol-3-phosphate acyltransferase esterifies an acyl-group to the sn-1 position of sn-glycerol 3-phosphate to form 1-acyl-sn-glycerol 3-phosphate (lysophosphatidic acid or LPA). Third, the enzyme 1-acyl-sn-glycerol-3-phosphate acyltransferase converts LPA into phosphatidic acid (PA or 1,2-diacyl-sn-glycerol 3-phosphate) by esterifying an acyl-group to the sn-2 position of the glycerol backbone. PA is then transferred to the inner mitochondrial membrane to continue cardiolipin synthesis. Fourth, magnesium-dependent phosphatidate cytidylyltransferase catalyzes the conversion of PA into CDP-diacylglycerol. Fifth, CDP-diacylglycerol--glycerol-3-phosphate 3-phosphatidyltransferase synthesizes phosphatidylglycerophosphate (PGP). Sixth, phosphatidylglycerophosphatase and protein-tyrosine phosphatase dephosphorylates PGP to form phosphatidylglycerol (PG). Last, cardiolipin synthase catalyzes the synthesis of cardiolipin by transferring a phosphatidyl group from a second CDP-diacylglycerol to PG. It requires a divalent metal cation cofactor.

Reactions among these elements:
1. Dihydroxyacetone phosphate + NADH => Glycerol 3-phosphate + NAD; catalyst: Glycerol-3-phosphate dehydrogenase [NAD(+)], cytoplasmic (Gpd1)
2. CDP-DG(15:0/15:0) + Glycerol 3-phosphate => PGP(15:0/15:0) + Cytidine monophosphate; catalyst: CDP-diacylglycerol--glycerol-3-phosphate 3-phosphatidyltransferase, mitochondrial

Proteins:
Glycerol-3-phosphate dehydrogenase [NAD(+)], cytoplasmic (Gpd1, P13707); Glycerol-3-phosphate dehydrogenase [NAD(+)], cytoplasmic (Gpd1, Q5DTS5); 1-Acyl-sn-glycerol-3-phosphate acyltransferase epsilon (Agpat5, Q9D1E8); 1-acyl-sn-glycerol-3-phosphate acyltransferase epsilon (Agpat5, Q8CGN6); Phosphatidate cytidylyltransferase 2 (Cds2, Q99L43); Phosphatidate cytidylyltransferase 2 (Cds2, Q6NSU1); CDP-diacylglycerol--glycerol-3-phosphate 3-phosphatidyltransferase, mitochondrial (Pgs1, Q8BHF7); CDP-diacylglycerol--glycerol-3-phosphate 3-phosphatidyltransferase, mitochondrial (Pgs1, Q8R4R7); Phosphatidylglycerophosphatase and protein-tyrosine phosphatase 1 (Ptpmt1, Q66GT5); Phosphatidylglycerophosphatase and protein-tyrosine phosphatase 1 (Ptpmt1, Q9D622); Glycerol-3-phosphate acyltransferase; Cardiolipin synthase

Genes in the diagram:
Gpam, Crls1

Metabolites:
CDP-DG(15:0/15:0); Coenzyme A; Cytidine monophosphate; Cytidine triphosphate; Dihydroxyacetone phosphate; Glycerol 3-phosphate; Hydrogen Ion; LysoPA(15:0/0:0); NAD; NADH; Oleoyl-CoA; PA(15:0/15:0); PG(16:0/16:0); PGP(15:0/15:0); Phosphate; Pyrophosphate; Tetradecanoyl-CoA ; Water

References:
PMID 3027100, PMID 3755721, PMID 3015943, PMID 1721057, PMID 16682971, PMID 16141072